universe_draft (cdanielmachado/carveme): ATP-driven transport
Organism: an organism or community that the file does not name
7 reactions.
The model file names no subsystems; reactions are grouped by the subsystem or pathway that their identifiers have in BiGG, VMH, KEGG or MetaCyc, so a group may be only a fragment of its pathway.

1. L-arginine transport via ABC system, EC 3.6.3.21
   ATP [cytosol] + H2O [cytosol] + L-Arginine [extracellular space] <=> ADP [cytosol] + L-Arginine [cytosol] + H+ [cytosol] + Phosphate [cytosol]

2. L-asparagine transport via ABC system
   ATP [cytosol] + H2O [cytosol] + L-Asparagine [extracellular space] <=> ADP [cytosol] + L-Asparagine [cytosol] + H+ [cytosol] + Phosphate [cytosol]

3. Glycine transport via ABC system
   ATP [cytosol] + H2O [cytosol] + Glycine [extracellular space] <=> ADP [cytosol] + Glycine [cytosol] + H+ [cytosol] + Phosphate [cytosol]

4. L-lysine transport via ABC system, EC 3.6.3.21
   ATP [cytosol] + H2O [cytosol] + L-Lysine [extracellular space] <=> ADP [cytosol] + H+ [cytosol] + L-Lysine [cytosol] + Phosphate [cytosol]

5. Raffinose transport via ABC system (import)
   ATP [cytosol] + H2O [cytosol] + Raffinose [extracellular space] <=> ADP [cytosol] + H+ [cytosol] + Phosphate [cytosol] + Raffinose [cytosol]

6. L-serine transport via ABC system
   ATP [cytosol] + H2O [cytosol] + L-Serine [extracellular space] <=> ADP [cytosol] + H+ [cytosol] + Phosphate [cytosol] + L-Serine [cytosol]

7. L-threonine transport via ABC system
   ATP [cytosol] + H2O [cytosol] + L-Threonine [extracellular space] <=> ADP [cytosol] + H+ [cytosol] + Phosphate [cytosol] + L-Threonine [cytosol]